Transport [erm, gm] in Saccharomyces cerevisiae S288C
Subsystem of The Consensus Genome-Scale Metabolic Model of Yeast (hongzhonglu/digital_cell_course), a genome-scale metabolic model of Saccharomyces cerevisiae S288C. It holds 24 reactions.

- diglyceride (1-16:0, 2-16:1) [endoplasmic reticulum membrane] <-> diglyceride (1-16:0, 2-16:1) [Golgi membrane]. diglyceride (1-16:0, 2-16:1) transport, ER membrane-Golgi membrane, no gene assigned.
- diglyceride (1-16:1, 2-16:1) [endoplasmic reticulum membrane] <-> diglyceride (1-16:1, 2-16:1) [Golgi membrane]. diglyceride (1-16:1, 2-16:1) transport, ER membrane-Golgi membrane, no gene assigned.
- diglyceride (1-18:0, 2-16:1) [endoplasmic reticulum membrane] <-> diglyceride (1-18:0, 2-16:1) [Golgi membrane]. diglyceride (1-18:0, 2-16:1) transport, ER membrane-Golgi membrane, no gene assigned.
- diglyceride (1-18:1, 2-16:1) [endoplasmic reticulum membrane] <-> diglyceride (1-18:1, 2-16:1) [Golgi membrane]. diglyceride (1-18:1, 2-16:1) transport, ER membrane-Golgi membrane, no gene assigned.
- diglyceride (1-16:0, 2-18:1) [endoplasmic reticulum membrane] <-> diglyceride (1-16:0, 2-18:1) [Golgi membrane]. diglyceride (1-16:0, 2-18:1) transport, ER membrane-Golgi membrane, no gene assigned.
- diglyceride (1-16:1, 2-18:1) [endoplasmic reticulum membrane] <-> diglyceride (1-16:1, 2-18:1) [Golgi membrane]. diglyceride (1-16:1, 2-18:1) transport, ER membrane-Golgi membrane, no gene assigned.
- diglyceride (1-18:0, 2-18:1) [endoplasmic reticulum membrane] <-> diglyceride (1-18:0, 2-18:1) [Golgi membrane]. diglyceride (1-18:0, 2-18:1) transport, ER membrane-Golgi membrane, no gene assigned.
- diglyceride (1-18:1, 2-18:1) [endoplasmic reticulum membrane] <-> diglyceride (1-18:1, 2-18:1) [Golgi membrane]. diglyceride (1-18:1, 2-18:1) transport, ER membrane-Golgi membrane, no gene assigned.
- phosphatidate (1-16:0, 2-16:1) [endoplasmic reticulum membrane] <-> phosphatidate (1-16:0, 2-16:1) [Golgi membrane]. phosphatidate (1-16:0, 2-16:1) transport, ER membrane-Golgi membrane, no gene assigned.
- phosphatidate (1-16:1, 2-16:1) [endoplasmic reticulum membrane] <-> phosphatidate (1-16:1, 2-16:1) [Golgi membrane]. phosphatidate (1-16:1, 2-16:1) transport, ER membrane-Golgi membrane, no gene assigned.
- phosphatidate (1-18:0, 2-16:1) [endoplasmic reticulum membrane] <-> phosphatidate (1-18:0, 2-16:1) [Golgi membrane]. phosphatidate (1-18:0, 2-16:1) transport, ER membrane-Golgi membrane, no gene assigned.
- phosphatidate (1-18:1, 2-16:1) [endoplasmic reticulum membrane] <-> phosphatidate (1-18:1, 2-16:1) [Golgi membrane]. phosphatidate (1-18:1, 2-16:1) transport, ER membrane-Golgi membrane, no gene assigned.
- phosphatidate (1-16:0, 2-18:1) [endoplasmic reticulum membrane] <-> phosphatidate (1-16:0, 2-18:1) [Golgi membrane]. phosphatidate (1-16:0, 2-18:1) transport, ER membrane-Golgi membrane, no gene assigned.
- phosphatidate (1-16:1, 2-18:1) [endoplasmic reticulum membrane] <-> phosphatidate (1-16:1, 2-18:1) [Golgi membrane]. phosphatidate (1-16:1, 2-18:1) transport, ER membrane-Golgi membrane, no gene assigned.
- phosphatidate (1-18:0, 2-18:1) [endoplasmic reticulum membrane] <-> phosphatidate (1-18:0, 2-18:1) [Golgi membrane]. phosphatidate (1-18:0, 2-18:1) transport, ER membrane-Golgi membrane, no gene assigned.
- phosphatidate (1-18:1, 2-18:1) [endoplasmic reticulum membrane] <-> phosphatidate (1-18:1, 2-18:1) [Golgi membrane]. phosphatidate (1-18:1, 2-18:1) transport, ER membrane-Golgi membrane, no gene assigned.
- 1-phosphatidyl-1D-myo-inositol (1-16:0, 2-16:1) [endoplasmic reticulum membrane] <-> 1-phosphatidyl-1D-myo-inositol (1-16:0, 2-16:1) [Golgi membrane]. 1-phosphatidyl-1D-myo-inositol (1-16:0, 2-16:1) transport, ER membrane-Golgi membrane, no gene assigned.
- 1-phosphatidyl-1D-myo-inositol (1-16:1, 2-16:1) [endoplasmic reticulum membrane] <-> 1-phosphatidyl-1D-myo-inositol (1-16:1, 2-16:1) [Golgi membrane]. 1-phosphatidyl-1D-myo-inositol (1-16:1, 2-16:1) transport, ER membrane-Golgi membrane, no gene assigned.
- 1-phosphatidyl-1D-myo-inositol (1-18:0, 2-16:1) [endoplasmic reticulum membrane] <-> 1-phosphatidyl-1D-myo-inositol (1-18:0, 2-16:1) [Golgi membrane]. 1-phosphatidyl-1D-myo-inositol (1-18:0, 2-16:1) transport, ER membrane-Golgi membrane, no gene assigned.
- 1-phosphatidyl-1D-myo-inositol (1-18:1, 2-16:1) [endoplasmic reticulum membrane] <-> 1-phosphatidyl-1D-myo-inositol (1-18:1, 2-16:1) [Golgi membrane]. 1-phosphatidyl-1D-myo-inositol (1-18:1, 2-16:1) transport, ER membrane-Golgi membrane, no gene assigned.
- 1-phosphatidyl-1D-myo-inositol (1-16:0, 2-18:1) [endoplasmic reticulum membrane] <-> 1-phosphatidyl-1D-myo-inositol (1-16:0, 2-18:1) [Golgi membrane]. 1-phosphatidyl-1D-myo-inositol (1-16:0, 2-18:1) transport, ER membrane-Golgi membrane, no gene assigned.
- 1-phosphatidyl-1D-myo-inositol (1-16:1, 2-18:1) [endoplasmic reticulum membrane] <-> 1-phosphatidyl-1D-myo-inositol (1-16:1, 2-18:1) [Golgi membrane]. 1-phosphatidyl-1D-myo-inositol (1-16:1, 2-18:1) transport, ER membrane-Golgi membrane, no gene assigned.
- 1-phosphatidyl-1D-myo-inositol (1-18:0, 2-18:1) [endoplasmic reticulum membrane] <-> 1-phosphatidyl-1D-myo-inositol (1-18:0, 2-18:1) [Golgi membrane]. 1-phosphatidyl-1D-myo-inositol (1-18:0, 2-18:1) transport, ER membrane-Golgi membrane, no gene assigned.
- 1-phosphatidyl-1D-myo-inositol (1-18:1, 2-18:1) [endoplasmic reticulum membrane] <-> 1-phosphatidyl-1D-myo-inositol (1-18:1, 2-18:1) [Golgi membrane]. 1-phosphatidyl-1D-myo-inositol (1-18:1, 2-18:1) transport, ER membrane-Golgi membrane, no gene assigned.